One subsystem of 2702.173 (emmamglass/Gardnerella_Pangenome), a genome-scale metabolic model of Gardnerella vaginalis: 19 reactions and 23 genes.
The model file names no subsystems; reactions are grouped by the subsystem or pathway that their identifiers have in BiGG, VMH, KEGG or MetaCyc, so a group may be only a fragment of its pathway.
The model names genes by KEGG entries, such as gva:HMPREF0424_0195. These are probably homologs, not this organism's own genes.

1. Arginyl-tRNA synthetase, EC 6.1.1.19
   L-Arginine + tRNA(Arg) + ATP ⇌ L-Arginyl-tRNA + PPi + AMP + H+  (cytosol)
   Genes: gva:HMPREF0424_0195

2. L-Valine:tRNAVal ligase (AMP-forming), EC 6.1.1.9
   L-Valine + tRNA(Val) + ATP ⇌ L-Valyl-tRNA(Val) + PPi + AMP + H+  (cytosol)
   Genes: gva:HMPREF0424_0192

3. Glycine:tRNA(Gly) ligase (AMP-forming), EC 6.1.1.14
   tRNA(Gly) + ATP + Glycine ⇌ Glycyl-tRNA(Gly) + PPi + AMP + H+  (cytosol)
   Genes: gva:HMPREF0424_0454

4. L-Phenylalanine:tRNA(Ala) ligase (AMP-forming), EC 6.1.1.20
   tRNA(Phe) + ATP + L-Phenylalanine ⇌ L-Phenylalanyl-tRNA(Phe) + PPi + AMP + H+  (cytosol)
   Genes: gva:HMPREF0424_0671 or gva:HMPREF0424_0672

5. L-Lysine:tRNALys ligase (AMP-forming), EC 6.1.1.6
   tRNA(Lys) + ATP + L-Lysine ⇌ L-Lysyl-tRNA + PPi + AMP  (cytosol)
   Genes: gva:HMPREF0424_0393 or mkn:MKAN_28120

6. Histidyl-tRNA synthetase, EC 6.1.1.21
   L-Histidine + tRNA(His) + ATP ⇌ L-Histidyl-tRNA(His) + PPi + AMP + H+  (cytosol)
   Genes: gva:HMPREF0424_0784

7. Alanine---Trna Ligase, EC 6.1.1.7
   tRNA(Ala) + ATP + L-Alanine ⇌ L-Alanyl-tRNA + PPi + AMP + H+  (cytosol)
   Genes: gva:HMPREF0424_0375

8. L-Cysteine:tRNA(Cys) ligase (AMP-forming), EC 6.1.1.16
   tRNA(Cys) + ATP + L-Cysteine ⇌ L-Cysteinyl-tRNA(Cys) + PPi + AMP + H+  (cytosol)
   Genes: gva:HMPREF0424_0329

9. L-Serine:tRNA(Ser) ligase (AMP-forming), EC 6.1.1.11
   tRNA(Ser) + ATP + L-Serine ⇌ L-Seryl-tRNA(Ser) + PPi + AMP + 2 H+  (cytosol)
   Genes: gva:HMPREF0424_0357

10. L-Tryptophan -tRNA(Trp) ligase (AMP-forming), EC 6.1.1.2
   tRNA(Trp) + ATP + L-Tryptophan ⇌ L-Tryptophanyl-tRNA(Trp) + PPi + AMP + H+  (cytosol)
   Genes: gva:HMPREF0424_0020

11. L-Threonine:tRNA(Thr) ligase (AMP-forming), EC 6.1.1.3
   tRNA(Thr) + ATP + L-Threonine ⇌ L-Threonyl-tRNA(Thr) + PPi + AMP + 2 H+  (cytosol)
   Genes: gva:HMPREF0424_0841

12. Aspartyl-tRNA synthetase, EC 6.1.1.12, 6.1.1.23
   tRNA(Asp) + ATP + L-Aspartate ⇌ L-Aspartyl-tRNA(Asp) + PPi + AMP + H+  (cytosol)
   Genes: gva:HMPREF0424_0785

13. L-Proline:tRNA(Pro) ligase (AMP-forming), EC 6.1.1.15
   tRNA(Pro) + ATP + L-Proline ⇌ L-Prolyl-tRNA(Pro) + PPi + AMP + 2 H+  (cytosol)
   Genes: gva:HMPREF0424_1079

14. L-Methionine:tRNAMet ligase (AMP-forming), EC 6.1.1.10
   tRNA(Met) + ATP + L-Methionine ⇌ PPi + AMP + H+ + L-Methionyl-tRNA  (cytosol)
   Genes: gva:HMPREF0424_1256

15. L-Tyrosine:tRNA(Tyr) ligase (AMP-forming), EC 6.1.1.1
   tRNA(Tyr) + ATP + L-Tyrosine ⇌ L-Tyrosyl-tRNA(Tyr) + PPi + AMP + H+  (cytosol)
   Genes: gva:HMPREF0424_0676

16. L-Leucine:tRNA(Leu) ligase (AMP-forming), EC 6.1.1.4
   L-Leucine + tRNA(Leu) + ATP ⇌ L-Leucyl-tRNA + PPi + AMP + H+  (cytosol)
   Genes: gva:HMPREF0424_0944

17. Isoleucyl-tRNA synthetase, EC 6.1.1.5
   L-Isoleucine + tRNA(Ile) + ATP ⇌ L-Isoleucyl-tRNA(Ile) + PPi + AMP + H+  (cytosol)
   Genes: gva:HMPREF0424_0433

18. Glu-Trna(Gln):L-Glutamine Amido-Ligase(Adp-Forming), EC 6.3.5.7
   Glu-tRNA(Gln) + H2O + ATP + L-Glutamine ⇌ Gln-tRNA(Gln) + ADP + Phosphate + L-Glutamate + H+  (cytosol)
   Genes: nac:AQV86_03005 or gva:HMPREF0424_0105 or gvg:HMPREF0421_20063 or gvg:HMPREF0421_20065

19. Asp-tRNA(Asn):L-glutamine amido-ligase (ADP-forming), EC 6.3.5.6
   Asn-tRNA(Asn) + ADP + Phosphate + L-Glutamate + 2 H+ ⇌ Asp-tRNA(Asn) + H2O + ATP + L-Glutamine  (cytosol)
   Genes: nac:AQV86_03005 or gva:HMPREF0424_0105 or gvg:HMPREF0421_20063 or gvg:HMPREF0421_20065

Subsystem: Aminoacyl-tRNA biosynthesis